Metabolic pathways - Xiphophorus maculatus (southern platyfish) (part 2 of 13)
KEGG pathway xma01100
Organism: Xiphophorus maculatus (southern platyfish) (Eukaryotes > Animals > Fishes > other Teleostei)
Derived from the reference map by orthology, which does not show that the pathway is active here.

N-glycan precursor biosynthesis (module M00055, complete in this genome):
14. (Glc)1 (GlcNAc)2 (Man)9 (PP-Dol)1 <=> (Glc)2 (GlcNAc)2 (Man)9 (PP-Dol)1. Dolichyl D-glucosyl phosphate + G10598 <=> Dolichyl phosphate + G10599 (R06263, EC 2.4.1.265). Catalysed by alpha-1,3-glucosyltransferase: alg8 (102229183).
15. (Glc)2 (GlcNAc)2 (Man)9 (PP-Dol)1 <=> (Glc)3 (GlcNAc)2 (Man)9 (PP-Dol)1. Dolichyl D-glucosyl phosphate + G10599 <=> Dolichyl phosphate + G00008 (R06264, EC 2.4.1.256). Catalysed by alpha-1,2-glucosyltransferase: alg10 (102218101).

Citrate cycle (TCA cycle, Krebs cycle) (module M00009, complete in this genome):
1. Acetyl-CoA + Oxaloacetate <=> Citrate. Citrate + CoA <=> Acetyl-CoA + H2O + Oxaloacetate (R00351, EC 2.3.3.1). Catalysed by citrate synthase: cs (102231929).
2. Citrate <=> Isocitrate. Citrate <=> cis-Aconitate + H2O (R01325, EC 4.2.1.3). Catalysed by aconitate hydratase: aco1 (102230244), 102235443, aco2 (102235446). Then: Isocitrate <=> cis-Aconitate + H2O (R01900, EC 4.2.1.3). Catalysed by aconitate hydratase: aco1, 102235443, aco2. Alternatively: Citrate <=> Isocitrate (R01324, EC 4.2.1.3). Catalysed by aconitate hydratase: aco1, 102235443, aco2.
3. Isocitrate <=> 2-Oxoglutarate. Isocitrate + NADP+ <=> Oxalosuccinate + NADPH + H+ (R01899, EC 1.1.1.42). Catalysed by isocitrate dehydrogenase: 102221860, idh1 (102224071), idh2 (102226896). Then: Oxalosuccinate <=> 2-Oxoglutarate + CO2 (R00268, EC 1.1.1.42). Catalysed by isocitrate dehydrogenase: 102221860, idh1, idh2. Alternatively: Isocitrate + NADP+ <=> 2-Oxoglutarate + CO2 + NADPH + H+ (R00267, EC 1.1.1.42). Catalysed by isocitrate dehydrogenase: 102221860, idh1, idh2. Alternatively: Isocitrate + NAD+ <=> 2-Oxoglutarate + CO2 + NADH + H+ (R00709, EC 1.1.1.41). Catalysed by isocitrate dehydrogenase (NAD+): idh3a (102224210), idh3b (102227101), idh3g (102236069).
4. 2-Oxoglutarate + Enzyme N6-(lipoyl)lysine => [Dihydrolipoyllysine-residue succinyltransferase] S-succinyldihydrolipoyllysine. 2-Oxoglutarate + Thiamin diphosphate <=> 3-Carboxy-1-hydroxypropyl-ThPP + CO2 (R00621, EC 1.2.4.2). Catalysed by 2-oxoglutarate dehydrogenase E1 component: ogdha (102216455), ogdhb (102224339). Then: 3-Carboxy-1-hydroxypropyl-ThPP + Enzyme N6-(lipoyl)lysine <=> [Dihydrolipoyllysine-residue succinyltransferase] S-succinyldihydrolipoyllysine + Thiamin diphosphate (R03316, EC 1.2.4.2). Catalysed by 2-oxoglutarate dehydrogenase E1 component: ogdha, ogdhb. Alternatively: 2-Oxoglutarate + Enzyme N6-(lipoyl)lysine <=> [Dihydrolipoyllysine-residue succinyltransferase] S-succinyldihydrolipoyllysine + CO2 (R01700, EC 1.2.4.2). Catalysed by 2-oxoglutarate dehydrogenase E1 component: ogdha, ogdhb.
5. [Dihydrolipoyllysine-residue succinyltransferase] S-succinyldihydrolipoyllysine => Succinyl-CoA + Enzyme N6-(dihydrolipoyl)lysine. Succinyl-CoA + Enzyme N6-(dihydrolipoyl)lysine <=> CoA + [Dihydrolipoyllysine-residue succinyltransferase] S-succinyldihydrolipoyllysine (R02570, EC 2.3.1.61). Catalysed by 2-oxoglutarate dehydrogenase E2 component (dihydrolipoamide succinyltransferase): 102219734, dlst (102220845).
6. Enzyme N6-(dihydrolipoyl)lysine <=> Enzyme N6-(lipoyl)lysine. Enzyme N6-(dihydrolipoyl)lysine + NAD+ <=> Enzyme N6-(lipoyl)lysine + NADH + H+ (R07618, EC 1.8.1.4). Catalysed by dihydrolipoyl dehydrogenase: dldh (102216539).
7. Succinyl-CoA <=> Succinate. GTP + Succinate + CoA <=> GDP + Orthophosphate + Succinyl-CoA (R00432, EC 6.2.1.4). Catalysed by succinyl-CoA synthetase alpha subunit: suclg1 (102235832); succinyl-CoA synthetase beta subunit: sucla2 (102221154), suclg2 (102236908). Alternatively: ITP + Succinate + CoA <=> IDP + Orthophosphate + Succinyl-CoA (R00727, EC 6.2.1.4). Catalysed by succinyl-CoA synthetase alpha subunit: suclg1; succinyl-CoA synthetase beta subunit: sucla2, suclg2.
8. Succinate <=> Fumarate. Quinone + Succinate <=> Hydroquinone + Fumarate (R02164, EC 1.3.5.1). Catalysed by succinate dehydrogenase (ubiquinone) flavoprotein subunit: sdha (102235474); succinate dehydrogenase (ubiquinone) iron-sulfur subunit: sdhb (102221139), 102237188; succinate dehydrogenase (ubiquinone) cytochrome b560 subunit: sdhc (102233308); succinate dehydrogenase (ubiquinone) membrane anchor subunit: sdhd (102225550).
9. Fumarate <=> (S)-Malate. (S)-Malate <=> Fumarate + H2O (R01082, EC 4.2.1.2). Catalysed by fumarate hydratase, class II: fh (102227616).
10. (S)-Malate <=> Oxaloacetate. (S)-Malate + NAD+ <=> Oxaloacetate + NADH + H+ (R00342, EC 1.1.1.37). Catalysed by malate dehydrogenase: mdh1 (102234083), mdh1ab (102234452); malate dehydrogenase: mdh2 (102231838).

Pentose phosphate pathway (Pentose phosphate cycle) (module M00004, complete in this genome):
1. beta-D-Glucose 6-phosphate <=> D-Glucono-1,5-lactone 6-phosphate. beta-D-Glucose 6-phosphate + NADP+ <=> D-Glucono-1,5-lactone 6-phosphate + NADPH + H+ (R02736, EC 1.1.1.363, 1.1.1.49). Catalysed by glucose-6-phosphate 1-dehydrogenase: g6pd (102232098), 102235304; hexose-6-phosphate dehydrogenase: h6pd (102223104). Alternatively: beta-D-Glucose 6-phosphate + NAD+ <=> D-Glucono-1,5-lactone 6-phosphate + NADH + H+ (R10907, EC 1.1.1.363). Catalysed by glucose-6-phosphate 1-dehydrogenase: g6pd, 102235304.
2. D-Glucono-1,5-lactone 6-phosphate <=> 6-Phospho-D-gluconate. D-Glucono-1,5-lactone 6-phosphate + H2O <=> 6-Phospho-D-gluconate (R02035, EC 3.1.1.31). Catalysed by 6-phosphogluconolactonase: pgls (102233655); hexose-6-phosphate dehydrogenase: h6pd.
3. 6-Phospho-D-gluconate <=> D-Ribulose 5-phosphate. 6-Phospho-D-gluconate + NADP+ <=> D-Ribulose 5-phosphate + CO2 + NADPH + H+ (R01528, EC 1.1.1.44). Catalysed by 6-phosphogluconate dehydrogenase: pgd (102227359). Alternatively: 6-Phospho-D-gluconate + NAD+ <=> D-Ribulose 5-phosphate + CO2 + NADH + H+ (R10221, EC 1.1.1.343). Catalysed by 6-phosphogluconate dehydrogenase: pgd.
4. D-Ribulose 5-phosphate <=> D-Xylulose 5-phosphate (R01529, EC 5.1.3.1). Catalysed by ribulose-phosphate 3-epimerase: rpe (102226478).
5. From the product of step 3: D-Ribulose 5-phosphate <=> D-Ribose 5-phosphate. D-Ribose 5-phosphate <=> D-Ribulose 5-phosphate (R01056, EC 5.3.1.6). Catalysed by ribose 5-phosphate isomerase A: rpia (102219767).
6. D-Ribose 5-phosphate + D-Xylulose 5-phosphate <=> Sedoheptulose 7-phosphate + D-Glyceraldehyde 3-phosphate. Sedoheptulose 7-phosphate + D-Glyceraldehyde 3-phosphate <=> D-Ribose 5-phosphate + D-Xylulose 5-phosphate (R01641, EC 2.2.1.1). Catalysed by transketolase: tkt (102222434), 102224760, tktb (102234635).
7. Sedoheptulose 7-phosphate + D-Glyceraldehyde 3-phosphate <=> D-Erythrose 4-phosphate + D-Fructose 6-phosphate (R08575, EC 2.2.1.2). Catalysed by transaldolase: taldo1 (102223210).
8. D-Erythrose 4-phosphate + D-Xylulose 5-phosphate <=> D-Fructose 6-phosphate + D-Glyceraldehyde 3-phosphate. D-Fructose 6-phosphate + D-Glyceraldehyde 3-phosphate <=> D-Erythrose 4-phosphate + D-Xylulose 5-phosphate (R01067, EC 2.2.1.1). Catalysed by transketolase: tkt, 102224760, tktb.
9. D-Fructose 6-phosphate <=> alpha-D-Glucose 6-phosphate. alpha-D-Glucose 6-phosphate <=> D-Fructose 6-phosphate (R13199, EC 5.3.1.9). Catalysed by glucose-6-phosphate isomerase: gpib (102231298), gpia (102237407).
10. alpha-D-Glucose 6-phosphate <=> beta-D-Glucose 6-phosphate (R02739, EC 5.3.1.9). Catalysed by glucose-6-phosphate isomerase: gpib, gpia.

Glycolysis (Embden-Meyerhof pathway), glucose => pyruvate (module M00001, complete in this genome):
1. alpha-D-Glucose <=> alpha-D-Glucose 6-phosphate. ATP + alpha-D-Glucose <=> ADP + alpha-D-Glucose 6-phosphate (R01786, EC 2.7.1.1, 2.7.1.2). Catalysed by hexokinase: 102222010, hk2 (102226750), 102227832, 102228980, 102232392; glucokinase: gck (102229323). Alternatively: alpha-D-Glucose + ADP <=> alpha-D-Glucose 6-phosphate + AMP (R09085, EC 2.7.1.147). Catalysed by ADP-dependent glucokinase: adpgk (102225042), adpgk2 (102232621).
2. alpha-D-Glucose 6-phosphate <=> D-Fructose 6-phosphate. Reaction R13199 (gpib, gpia), as in step 9 of module M00004.
3. D-Fructose 6-phosphate <=> D-Fructose 1,6-bisphosphate. ATP + D-Fructose 6-phosphate <=> ADP + D-Fructose 1,6-bisphosphate (R00756, EC 2.7.1.11). Catalysed by 6-phosphofructokinase 1: 102216735, 102220680, pfkpa (102224342), pfkmb (102231764), pfkma (102232711).
4. D-Fructose 1,6-bisphosphate <=> Glycerone phosphate + D-Glyceraldehyde 3-phosphate (R01068, EC 4.1.2.13). Catalysed by fructose-bisphosphate aldolase, class I: aldoab (102225230), aldocb (102227534), aldob (102232942), aldoca (102236105).
5. Glycerone phosphate <=> D-Glyceraldehyde 3-phosphate. D-Glyceraldehyde 3-phosphate <=> Glycerone phosphate (R01015, EC 5.3.1.1). Catalysed by triosephosphate isomerase (TIM): 102223990, tpi1b (102235551).
6. D-Glyceraldehyde 3-phosphate <=> 3-Phospho-D-glyceroyl phosphate. D-Glyceraldehyde 3-phosphate + Orthophosphate + NAD+ <=> 3-Phospho-D-glyceroyl phosphate + NADH + H+ (R01061, EC 1.2.1.12). Catalysed by glyceraldehyde 3-phosphate dehydrogenase (phosphorylating): 102222621, gapdh (102237772); glyceraldehyde-3-phosphate dehydrogenase (phosphorylating), spermatogenic: gapdhs (102234000).
7. 3-Phospho-D-glyceroyl phosphate <=> 3-Phospho-D-glycerate. ATP + 3-Phospho-D-glycerate <=> ADP + 3-Phospho-D-glyceroyl phosphate (R01512, EC 2.7.2.3). Catalysed by phosphoglycerate kinase: pgk1 (102238256).
8. 3-Phospho-D-glycerate <=> 2-Phospho-D-glycerate. 2-Phospho-D-glycerate <=> 3-Phospho-D-glycerate (R01518, EC 5.4.2.11). Catalysed by 2,3-bisphosphoglycerate-dependent phosphoglycerate mutase: pgam2 (102219400), 102227865, 102229411; bisphosphoglycerate/phosphoglycerate mutase: bpgm (102233730).
9. 2-Phospho-D-glycerate <=> Phosphoenolpyruvate. 2-Phospho-D-glycerate <=> Phosphoenolpyruvate + H2O (R00658, EC 4.2.1.11). Catalysed by enolase 1/2/3: eno2 (102223392), eno1a (102225388), eno3 (102226549), eno1b (102229255), eno2 (102235473); enolase 4: eno4 (102231910).
10. Phosphoenolpyruvate <=> Pyruvate. ATP + Pyruvate <=> ADP + Phosphoenolpyruvate (R00200, EC 2.7.1.40). Catalysed by pyruvate kinase: pkmb (102219543), pkma (102225638), pklr (102232138).

O-glycan biosynthesis, mannose type (core M3) (module M00872, complete in this genome):
1. Dolichyl phosphate D-mannose + [Protein]-L-serine <=> (Man)1 (Ser/Thr)1. Dolichyl phosphate D-mannose + [Protein]-L-serine <=> Dolichyl phosphate + G13027 (R07620, EC 2.4.1.109). Catalysed by dolichyl-phosphate-mannose-protein mannosyltransferase: pomt2 (102217411), pomt1 (102221622).
2. (Man)1 (Ser/Thr)1 <=> (GlcNAc)1 (Man)1 (Ser/Thr)1. UDP-N-acetyl-D-glucosamine + G13027 <=> UDP + G13087 (R11407, EC 2.4.1.312). Catalysed by protein O-mannose beta-1,4-N-acetylglucosaminyltransferase: pomgnt2 (102225885).
3. (GlcNAc)1 (Man)1 (Ser/Thr)1 <=> O-mannose core M3. G13087 + UDP-N-acetyl-D-galactosamine <=> O-mannose core M3 + UDP (R12292, EC 2.4.1.313). Catalysed by beta-1,3-N-acetylgalactosaminyltransferase 2: b3galnt2 (102234069).
4. O-mannose core M3 <=> Phospho-core M3. O-mannose core M3 + ATP <=> Phospho-core M3 + ADP (R12293, EC 2.7.1.183). Catalysed by glycoprotein-mannosyl O6-kinase: pomk (106700026).
5. New starting compound: CTP + D-Ribitol 5-phosphate <=> CDP-ribitol. CTP + D-Ribitol 5-phosphate <=> Diphosphate + CDP-ribitol (R02921, EC 2.7.7.40). Catalysed by D-ribitol-5-phosphate cytidylyltransferase: crppa (102222855).
6. CDP-ribitol + Phospho-core M3 <=> (GalNAc)1 (GlcNAc)1 (Man)1 (Rib-ol)1 (P)2 (Ser/Thr)1. Phospho-core M3 + CDP-ribitol <=> G13093 + CMP (R12294, EC 2.7.8.-). Catalysed by fukutin: fktn (102217213).
7. (GalNAc)1 (GlcNAc)1 (Man)1 (Rib-ol)1 (P)2 (Ser/Thr)1 <=> (GalNAc)1 (GlcNAc)1 (Man)1 (Rib-ol)2 (P)3 (Ser/Thr)1. G13093 + CDP-ribitol <=> G13094 + CMP (R12295, EC 2.7.8.-). Catalysed by fukutin-related protein: fkrp (102220799).
8. (GalNAc)1 (GlcNAc)1 (Man)1 (Rib-ol)2 (P)3 (Ser/Thr)1 <=> (GalNAc)1 (GlcNAc)1 (Man)1 (Rib-ol)2 (Xyl)1 (P)3 (Ser/Thr)1. UDP-D-xylose + G13094 <=> UDP + G13095 (R12244, EC 2.4.2.61). Catalysed by alpha-dystroglycan beta1,4-xylosyltransferase: rxylt1 (102232454).
9. (GalNAc)1 (GlcNAc)1 (Man)1 (Rib-ol)2 (Xyl)1 (P)3 (Ser/Thr)1 <=> (GalNAc)1 (GlcA)1 (GlcNAc)1 (Man)1 (Rib-ol)2 (Xyl)1 (P)3 (Ser/Thr)1. G13095 + UDP-D-glucuronate <=> G13096 + UDP (R12296, EC 2.4.1.-). Catalysed by beta-1,4-glucuronyltransferase 1: b4gat1 (102232247).
10. (GalNAc)1 (GlcA)1 (GlcNAc)1 (Man)1 (Rib-ol)2 (Xyl)1 (P)3 (Ser/Thr)1 <=> (GalNAc)1 (GlcA)1 (GlcNAc)1 (Man)1 (Rib-ol)2 (Xyl)2 (P)3 (Ser/Thr)1. G13096 + UDP-D-xylose <=> G13097 + UDP (R12297, EC 2.4.2.-). Catalysed by glycosyltransferase-like protein LARGE: large2 (102216715), large1 (102231387).
11. (GalNAc)1 (GlcA)1 (GlcNAc)1 (Man)1 (Rib-ol)2 (Xyl)2 (P)3 (Ser/Thr)1 <=> (GalNAc)1 (GlcA)2 (GlcNAc)1 (Man)1 (Rib-ol)2 (Xyl)2 (P)3 (Ser/Thr)1. G13097 + UDP-D-glucuronate <=> G13098 + UDP (R12298, EC 2.4.1.-). Catalysed by glycosyltransferase-like protein LARGE: large2, large1.

De novo purine biosynthesis, PRPP + glutamine => IMP (module M00048, complete in this genome):
1. 5-Phospho-alpha-D-ribose 1-diphosphate + L-Glutamine <=> 5-Phosphoribosylamine. 5-Phosphoribosylamine + Diphosphate + L-Glutamate <=> L-Glutamine + 5-Phospho-alpha-D-ribose 1-diphosphate + H2O (R01072, EC 2.4.2.14). Catalysed by amidophosphoribosyltransferase: ppat (102234057).
2. 5-Phosphoribosylamine <=> 5'-Phosphoribosylglycinamide. ATP + 5-Phosphoribosylamine + Glycine <=> ADP + Orthophosphate + 5'-Phosphoribosylglycinamide (R04144, EC 6.3.4.13). Catalysed by phosphoribosylamine--glycine ligase / phosphoribosylglycinamide formyltransferase / phosphoribosylformylglycinamidine cyclo-ligase: gart (102236613).
3. 5'-Phosphoribosylglycinamide <=> 5'-Phosphoribosyl-N-formylglycinamide. 10-Formyltetrahydrofolate + 5'-Phosphoribosylglycinamide <=> Tetrahydrofolate + 5'-Phosphoribosyl-N-formylglycinamide (R04325, EC 2.1.2.2). Catalysed by phosphoribosylamine--glycine ligase / phosphoribosylglycinamide formyltransferase / phosphoribosylformylglycinamidine cyclo-ligase: gart.
4. 5'-Phosphoribosyl-N-formylglycinamide <=> 2-(Formamido)-N1-(5'-phosphoribosyl)acetamidine. ATP + 5'-Phosphoribosyl-N-formylglycinamide + L-Glutamine + H2O <=> ADP + Orthophosphate + 2-(Formamido)-N1-(5'-phosphoribosyl)acetamidine + L-Glutamate (R04463, EC 6.3.5.3). Catalysed by phosphoribosylformylglycinamidine synthase: pfas (102223778).
5. 2-(Formamido)-N1-(5'-phosphoribosyl)acetamidine <=> Aminoimidazole ribotide. ATP + 2-(Formamido)-N1-(5'-phosphoribosyl)acetamidine <=> ADP + Orthophosphate + Aminoimidazole ribotide (R04208, EC 6.3.3.1). Catalysed by phosphoribosylamine--glycine ligase / phosphoribosylglycinamide formyltransferase / phosphoribosylformylglycinamidine cyclo-ligase: gart.
6. Aminoimidazole ribotide <=> 5-Carboxyamino-1-(5-phospho-D-ribosyl)imidazole. Reaction R07404. No gene is listed for this step.
7. 5-Carboxyamino-1-(5-phospho-D-ribosyl)imidazole <=> 1-(5-Phospho-D-ribosyl)-5-amino-4-imidazolecarboxylate. Reaction R07405. No gene is listed for this step.
- Alternative to steps 6-7: Aminoimidazole ribotide <=> 1-(5-Phospho-D-ribosyl)-5-amino-4-imidazolecarboxylate. 1-(5-Phospho-D-ribosyl)-5-amino-4-imidazolecarboxylate <=> Aminoimidazole ribotide + CO2 (R04209, EC 4.1.1.21). Catalysed by phosphoribosylaminoimidazole carboxylase / phosphoribosylaminoimidazole-succinocarboxamide synthase: paics (102236450).
8. 1-(5-Phospho-D-ribosyl)-5-amino-4-imidazolecarboxylate <=> 1-(5'-Phosphoribosyl)-5-amino-4-(N-succinocarboxamide)-imidazole. ATP + 1-(5-Phospho-D-ribosyl)-5-amino-4-imidazolecarboxylate + L-Aspartate <=> ADP + Orthophosphate + 1-(5'-Phosphoribosyl)-5-amino-4-(N-succinocarboxamide)-imidazole (R04591, EC 6.3.2.6). Catalysed by phosphoribosylaminoimidazole carboxylase / phosphoribosylaminoimidazole-succinocarboxamide synthase: paics.
9. 1-(5'-Phosphoribosyl)-5-amino-4-(N-succinocarboxamide)-imidazole <=> 1-(5'-Phosphoribosyl)-5-amino-4-imidazolecarboxamide. 1-(5'-Phosphoribosyl)-5-amino-4-(N-succinocarboxamide)-imidazole <=> Fumarate + 1-(5'-Phosphoribosyl)-5-amino-4-imidazolecarboxamide (R04559, EC 4.3.2.2). Catalysed by adenylosuccinate lyase: adsl (102224357).
10. 1-(5'-Phosphoribosyl)-5-amino-4-imidazolecarboxamide <=> 1-(5'-Phosphoribosyl)-5-formamido-4-imidazolecarboxamide. 10-Formyltetrahydrofolate + 1-(5'-Phosphoribosyl)-5-amino-4-imidazolecarboxamide <=> Tetrahydrofolate + 1-(5'-Phosphoribosyl)-5-formamido-4-imidazolecarboxamide (R04560, EC 2.1.2.3). Catalysed by phosphoribosylaminoimidazolecarboxamide formyltransferase / IMP cyclohydrolase: atic (102226050).
11. 1-(5'-Phosphoribosyl)-5-formamido-4-imidazolecarboxamide <=> IMP. IMP + H2O <=> 1-(5'-Phosphoribosyl)-5-formamido-4-imidazolecarboxamide (R01127, EC 3.5.4.10). Catalysed by phosphoribosylaminoimidazolecarboxamide formyltransferase / IMP cyclohydrolase: atic.

Lysine degradation, lysine => saccharopine => acetoacetyl-CoA (module M00032, complete in this genome):
1. L-Lysine <=> N6-(L-1,3-Dicarboxypropyl)-L-lysine. N6-(L-1,3-Dicarboxypropyl)-L-lysine + NADP+ + H2O <=> L-Lysine + 2-Oxoglutarate + NADPH + H+ (R00716, EC 1.5.1.8). Catalysed by alpha-aminoadipic semialdehyde synthase: aass (102235893).
2. N6-(L-1,3-Dicarboxypropyl)-L-lysine <=> L-2-Aminoadipate 6-semialdehyde. N6-(L-1,3-Dicarboxypropyl)-L-lysine + NAD+ + H2O <=> L-Glutamate + L-2-Aminoadipate 6-semialdehyde + NADH + H+ (R02313, EC 1.5.1.9). Catalysed by alpha-aminoadipic semialdehyde synthase: aass.
3. L-2-Aminoadipate 6-semialdehyde <=> L-2-Aminoadipate. L-2-Aminoadipate 6-semialdehyde + NAD+ + H2O <=> L-2-Aminoadipate + NADH + H+ (R03102, EC 1.2.1.31). Catalysed by aldehyde dehydrogenase family 7 member A1: aldh7a1 (102233064). Alternatively: L-2-Aminoadipate 6-semialdehyde + NADP+ + H2O <=> L-2-Aminoadipate + NADPH + H+ (R03103, EC 1.2.1.31). Catalysed by aldehyde dehydrogenase family 7 member A1: aldh7a1.
4. L-2-Aminoadipate <=> 2-Oxoadipate. L-2-Aminoadipate + 2-Oxoglutarate <=> 2-Oxoadipate + L-Glutamate (R01939, EC 2.6.1.39). Catalysed by kynurenine/2-aminoadipate aminotransferase: aadat (102233774).
5. 2-Oxoadipate + Enzyme N6-(lipoyl)lysine => [Dihydrolipoyllysine-residue succinyltransferase] S-glutaryldihydrolipoyllysine. 2-Oxoadipate + Enzyme N6-(lipoyl)lysine <=> [Dihydrolipoyllysine-residue succinyltransferase] S-glutaryldihydrolipoyllysine + CO2 (R01940, EC 1.2.4.-). Catalysed by 2-oxoadipate dehydrogenase E1 component: dhtkd1 (102229655). Alternatively: 2-Oxoadipate + Thiamin diphosphate <=> 4-Carboxy-1-hydroxybutyryl-ThPP + CO2 (R13166, EC 1.2.4.-). Catalysed by 2-oxoadipate dehydrogenase E1 component: dhtkd1. Then: 4-Carboxy-1-hydroxybutyryl-ThPP + Enzyme N6-(lipoyl)lysine <=> [Dihydrolipoyllysine-residue succinyltransferase] S-glutaryldihydrolipoyllysine + Thiamin diphosphate (R13167, EC 1.2.4.-). Catalysed by 2-oxoadipate dehydrogenase E1 component: dhtkd1.
6. [Dihydrolipoyllysine-residue succinyltransferase] S-glutaryldihydrolipoyllysine => Glutaryl-CoA. Glutaryl-CoA + Enzyme N6-(dihydrolipoyl)lysine <=> CoA + [Dihydrolipoyllysine-residue succinyltransferase] S-glutaryldihydrolipoyllysine (R02571, EC 2.3.1.61). Catalysed by 2-oxoglutarate dehydrogenase E2 component (dihydrolipoamide succinyltransferase): 102219734, dlst.
- Alternative to steps 5-6: 2-Oxoadipate <=> Glutaryl-CoA. 2-Oxoadipate + CoA + NAD+ <=> Glutaryl-CoA + CO2 + NADH + H+ (R01933, EC 1.2.1.-). Catalysed by dihydrolipoyl dehydrogenase: dldh; 2-oxoglutarate dehydrogenase E2 component (dihydrolipoamide succinyltransferase): 102219734, dlst; 2-oxoadipate dehydrogenase E1 component: dhtkd1.
7. New starting compound: Enzyme N6-(dihydrolipoyl)lysine <=> Enzyme N6-(lipoyl)lysine. Reaction R07618 (dldh), as in step 6 of module M00009.
8. From the product of step 6: Glutaryl-CoA <=> Crotonoyl-CoA. Glutaryl-CoA + Electron-transferring flavoprotein <=> Crotonoyl-CoA + Reduced electron-transferring flavoprotein + CO2 (R02488, EC 1.3.8.6). Catalysed by glutaryl-CoA dehydrogenase: gcdhb (102229382).
9. Crotonoyl-CoA <=> (S)-3-Hydroxybutanoyl-CoA. Reaction R03026 (echs1, ehhadh, hadhab), as in step 26 of module M00087.
10. (S)-3-Hydroxybutanoyl-CoA <=> Acetoacetyl-CoA. Reaction R01975 (hadh, ehhadh), as in step 27 of module M00087.

Methionine salvage pathway (module M00034, complete in this genome):
1. L-Methionine <=> S-Adenosyl-L-methionine. Orthophosphate + Diphosphate + S-Adenosyl-L-methionine <=> ATP + L-Methionine + H2O (R00177, EC 2.5.1.6). Catalysed by S-adenosylmethionine synthetase: mat2b (102219398), mat2al (102223982), mat2aa (102227981), mat1a (102232030), mat2ab (102235192).
2. S-Adenosyl-L-methionine <=> S-Adenosylmethioninamine. S-Adenosyl-L-methionine + H+ <=> S-Adenosylmethioninamine + CO2 (R00178, EC 4.1.1.50). Catalysed by S-adenosylmethionine decarboxylase: amd1 (102237277).
3. S-Adenosylmethioninamine <=> 5'-Methylthioadenosine. S-Adenosylmethioninamine + Putrescine <=> 5'-Methylthioadenosine + Spermidine (R01920, EC 2.5.1.16). Catalysed by spermidine synthase: srm (102226005).
4. 5'-Methylthioadenosine <=> 5-Methylthio-D-ribose. Reaction R01401. No gene is listed for this step.
5. 5-Methylthio-D-ribose <=> S-Methyl-5-thio-D-ribose 1-phosphate. Reaction R04143. No gene is listed for this step.
- Alternative to steps 4-5: 5'-Methylthioadenosine <=> S-Methyl-5-thio-D-ribose 1-phosphate. 5'-Methylthioadenosine + Orthophosphate <=> Adenine + S-Methyl-5-thio-D-ribose 1-phosphate (R01402, EC 2.4.2.28). Catalysed by 5'-methylthioadenosine phosphorylase: mtap (102225028); purine-nucleoside/S-methyl-5'-thioadenosine phosphorylase / adenosine deaminase: lacc1 (102224269).
6. S-Methyl-5-thio-D-ribose 1-phosphate <=> S-Methyl-5-thio-D-ribulose 1-phosphate (R04420, EC 5.3.1.23). Catalysed by methylthioribose-1-phosphate isomerase: mri1 (102229685).
7. S-Methyl-5-thio-D-ribulose 1-phosphate <=> 2,3-Diketo-5-methylthiopentyl-1-phosphate. S-Methyl-5-thio-D-ribulose 1-phosphate <=> 2,3-Diketo-5-methylthiopentyl-1-phosphate + H2O (R07392, EC 4.2.1.109). Catalysed by methylthioribulose-1-phosphate dehydratase: apip (102236862).
8. 2,3-Diketo-5-methylthiopentyl-1-phosphate <=> 2-Hydroxy-3-keto-5-methylthiopentenyl-1-phosphate. Reaction R07393. No gene is listed for this step.
9. 2-Hydroxy-3-keto-5-methylthiopentenyl-1-phosphate <=> 1,2-Dihydroxy-5-(methylthio)pent-1-en-3-one. Reaction R07394. No gene is listed for this step.
- Alternative to steps 8-9: 2,3-Diketo-5-methylthiopentyl-1-phosphate <=> 1,2-Dihydroxy-5-(methylthio)pent-1-en-3-one. 2,3-Diketo-5-methylthiopentyl-1-phosphate + H2O <=> 1,2-Dihydroxy-5-(methylthio)pent-1-en-3-one + Orthophosphate (R07395, EC 3.1.3.77). Catalysed by enolase-phosphatase E1: enoph1 (102223202).
10. 1,2-Dihydroxy-5-(methylthio)pent-1-en-3-one <=> 4-Methylthio-2-oxobutanoic acid. 1,2-Dihydroxy-5-(methylthio)pent-1-en-3-one + Oxygen <=> 4-Methylthio-2-oxobutanoic acid + Formate (R07364, EC 1.13.11.54). Catalysed by 1,2-dihydroxy-3-keto-5-methylthiopentene dioxygenase: adi1 (102222168).
11. 4-Methylthio-2-oxobutanoic acid <=> L-Methionine. 4-Methylthio-2-oxobutanoic acid + L-Glutamate <=> L-Methionine + 2-Oxoglutarate (R07396, EC 2.6.1.5). Catalysed by tyrosine aminotransferase: tat (102225669).

Leucine degradation, leucine => acetoacetate + acetyl-CoA (module M00036, complete in this genome):
1. L-Leucine <=> 4-Methyl-2-oxopentanoate. L-Leucine + 2-Oxoglutarate <=> 4-Methyl-2-oxopentanoate + L-Glutamate (R01090, EC 2.6.1.42). Catalysed by branched-chain amino acid aminotransferase: bcat1 (102216575), bcat2 (102238072).
2. 4-Methyl-2-oxopentanoate + Enzyme N6-(lipoyl)lysine => [Dihydrolipoyllysine-residue (2-methylpropanoyl)transferase] S-(3-methylbutanoyl)dihydrolipoyllysine. 4-Methyl-2-oxopentanoate + Thiamin diphosphate <=> 3-Methyl-1-hydroxybutyl-ThPP + CO2 (R07601, EC 1.2.4.4). Catalysed by 2-oxoisovalerate dehydrogenase E1 component subunit alpha: bckdha (102219548); 2-oxoisovalerate dehydrogenase E1 component subunit beta: bckdhb (102217625). Then: 3-Methyl-1-hydroxybutyl-ThPP + Enzyme N6-(lipoyl)lysine <=> [Dihydrolipoyllysine-residue (2-methylpropanoyl)transferase] S-(3-methylbutanoyl)dihydrolipoyllysine + Thiamin diphosphate (R07602, EC 1.2.4.4). Catalysed by 2-oxoisovalerate dehydrogenase E1 component subunit alpha: bckdha; 2-oxoisovalerate dehydrogenase E1 component subunit beta: bckdhb.
3. [Dihydrolipoyllysine-residue (2-methylpropanoyl)transferase] S-(3-methylbutanoyl)dihydrolipoyllysine <=> 3-Methylbutanoyl-CoA + Enzyme N6-(dihydrolipoyl)lysine. 3-Methylbutanoyl-CoA + Enzyme N6-(dihydrolipoyl)lysine <=> CoA + [Dihydrolipoyllysine-residue (2-methylpropanoyl)transferase] S-(3-methylbutanoyl)dihydrolipoyllysine (R04097, EC 2.3.1.168). Catalysed by 2-oxoisovalerate dehydrogenase E2 component (dihydrolipoyl transacylase): dbt (102231726).
4. Enzyme N6-(dihydrolipoyl)lysine <=> Enzyme N6-(lipoyl)lysine. Reaction R07618 (dldh), as in step 6 of module M00009.
5. From the product of step 3: 3-Methylbutanoyl-CoA <=> 3-Methylcrotonyl-CoA. 3-Methylbutanoyl-CoA + FAD <=> 3-Methylcrotonyl-CoA + FADH2 (R04095, EC 1.3.8.4, 1.3.8.7). Catalysed by acyl-CoA dehydrogenase: acadm; isovaleryl-CoA dehydrogenase: ivd (102216400).
6. 3-Methylcrotonyl-CoA <=> 3-Methylglutaconyl-CoA. ATP + 3-Methylcrotonyl-CoA + HCO3- <=> ADP + Orthophosphate + 3-Methylglutaconyl-CoA (R04138, EC 6.4.1.4). Catalysed by 3-methylcrotonyl-CoA carboxylase alpha subunit: mccc1 (102229390); 3-methylcrotonyl-CoA carboxylase beta subunit: mccc2 (102228709), si:ch211-198n5.11 (102231519).
7. 3-Methylglutaconyl-CoA <=> (S)-3-Hydroxy-3-methylglutaryl-CoA. (S)-3-Hydroxy-3-methylglutaryl-CoA <=> 3-Methylglutaconyl-CoA + H2O (R02085, EC 4.2.1.18). Catalysed by methylglutaconyl-CoA hydratase: auh (102227727).
8. (S)-3-Hydroxy-3-methylglutaryl-CoA <=> Acetoacetate. (S)-3-Hydroxy-3-methylglutaryl-CoA <=> Acetyl-CoA + Acetoacetate (R01360, EC 4.1.3.4). Catalysed by hydroxymethylglutaryl-CoA lyase: hmgcll1 (102218569), hmgcl (102226383).

GPI-anchor biosynthesis, core oligosaccharide (module M00065, complete in this genome):
1. 1-Phosphatidyl-D-myo-inositol <=> (GlcNAc)1 (Ino-P)1. UDP-N-acetyl-D-glucosamine + 1-Phosphatidyl-D-myo-inositol <=> UDP + G00143 (R05916, EC 2.4.1.198). Catalysed by phosphatidylinositol N-acetylglucosaminyltransferase subunit A: piga (102225345); phosphatidylinositol N-acetylglucosaminyltransferase subunit H: pigh (102234459); phosphatidylinositol N-acetylglucosaminyltransferase subunit C: pigc (102232074); phosphatidylinositol N-acetylglucosaminyltransferase subunit Q: pigq (102217606); phosphatidylinositol N-acetylglucosaminyltransferase subunit P: pigp (102227046); dolichol phosphate-mannose biosynthesis regulatory protein: dpm2 (102222395); phosphatidylinositol N-acetylglucosaminyltransferase subunit Y: pigy (102217496).
2. (GlcNAc)1 (Ino-P)1 <=> (GlcN)1 (Ino-P)1. G00143 + H2O <=> G00144 + Acetate (R05917, EC 3.5.1.89). Catalysed by N-acetylglucosaminylphosphatidylinositol deacetylase: pigl (102218960).
3. (GlcN)1 (Ino-P)1 <=> (GlcN)1 (Ino(acyl)-P)1. G00144 + Palmitoyl-CoA <=> G00145 + CoA (R05918, EC 2.3.-.-). Catalysed by glucosaminylphosphatidylinositol acyltransferase: pigw (102220257).
4. (GlcN)1 (Ino(acyl)-P)1 <=> (GlcN)1 (Ino(acyl)-P)1 (Man)1. Dolichyl phosphate D-mannose + G00145 <=> Dolichyl phosphate + G00146 (R05919, EC 2.4.1.-). Catalysed by GPI mannosyltransferase 1 subunit M: pigm (102222807); GPI mannosyltransferase 1 subunit X: pigx (102229197).
5. (GlcN)1 (Ino(acyl)-P)1 (Man)1 <=> (GlcN)1 (Ino(acyl)-P)1 (Man)2. G00146 + Dolichyl phosphate D-mannose <=> G13128 + Dolichyl phosphate (R12350, EC 2.4.1.-). Catalysed by GPI mannosyltransferase 2: pigv (102219554).
6. (GlcN)1 (Ino(acyl)-P)1 (Man)2 <=> (GlcN)1 (Ino(acyl)-P)1 (Man)2 (EtN)1 (P)1. G13128 + Phosphatidylethanolamine <=> G00148 + 1,2-Diacyl-sn-glycerol (R12351, EC 2.7.-.-). Catalysed by GPI ethanolamine phosphate transferase 1: pign (102230017).
7. (GlcN)1 (Ino(acyl)-P)1 (Man)2 (EtN)1 (P)1 <=> (GlcN)1 (Ino(acyl)-P)1 (Man)3 (EtN)1 (P)1. Dolichyl phosphate D-mannose + G00148 <=> Dolichyl phosphate + G00149 (R05922, EC 2.4.1.-). Catalysed by GPI mannosyltransferase 3: pigb (102229257).
8. (GlcN)1 (Ino(acyl)-P)1 (Man)3 (EtN)1 (P)1 <=> (GlcN)1 (Ino(acyl)-P)1 (Man)3 (EtN)2 (P)2. Phosphatidylethanolamine + G00149 <=> 1,2-Diacyl-sn-glycerol + G13044 (R08107, EC 2.7.-.-). Catalysed by GPI ethanolamine phosphate transferase 2/3 subunit F: pigf (102237579); GPI ethanolamine phosphate transferase 3 subunit O: pigo (102224604).
9. (GlcN)1 (Ino(acyl)-P)1 (Man)3 (EtN)2 (P)2 <=> (GlcN)1 (Ino(acyl)-P)1 (Man)3 (EtN)3 (P)3. Phosphatidylethanolamine + G13044 <=> 1,2-Diacyl-sn-glycerol + G13152 (R12702, EC 2.7.-.-). Catalysed by GPI ethanolamine phosphate transferase 2/3 subunit F: pigf; ethanolamine phosphate transferase 2 subunit G: pigg (102231796).

Gluconeogenesis, oxaloacetate => fructose-6P (module M00003, complete in this genome):
1. Oxaloacetate <=> Phosphoenolpyruvate. GTP + Oxaloacetate <=> GDP + Phosphoenolpyruvate + CO2 (R00431, EC 4.1.1.32). Catalysed by phosphoenolpyruvate carboxykinase (GTP): pck1 (102229513), pck2 (102237618). Alternatively: ITP + Oxaloacetate <=> IDP + Phosphoenolpyruvate + CO2 (R00726, EC 4.1.1.32). Catalysed by phosphoenolpyruvate carboxykinase (GTP): pck1, pck2.
2. Phosphoenolpyruvate <=> 2-Phospho-D-glycerate. Reaction R00658 (eno2, eno1a, eno3, eno1b, eno4), as in step 9 of module M00001.
3. 2-Phospho-D-glycerate <=> 3-Phospho-D-glycerate. Reaction R01518 (pgam2, 102227865, 102229411, bpgm), as in step 8 of module M00001.
4. 3-Phospho-D-glycerate <=> 3-Phospho-D-glyceroyl phosphate. Reaction R01512 (pgk1), as in step 7 of module M00001.
5. 3-Phospho-D-glyceroyl phosphate <=> D-Glyceraldehyde 3-phosphate. Reaction R01061 (102222621, gapdh, gapdhs), as in step 6 of module M00001.
6. D-Glyceraldehyde 3-phosphate <=> Glycerone phosphate. Reaction R01015 (102223990, tpi1b), as in step 5 of module M00001.
7. Glycerone phosphate + D-Glyceraldehyde 3-phosphate <=> D-Fructose 1,6-bisphosphate. Reaction R01068 (aldoab, aldocb, aldob, aldoca), as in step 4 of module M00001.
8. D-Fructose 1,6-bisphosphate <=> D-Fructose 6-phosphate. D-Fructose 1,6-bisphosphate + H2O <=> D-Fructose 6-phosphate + Orthophosphate (R00762, EC 3.1.3.11). Catalysed by fructose-1,6-bisphosphatase I: fbp1a (102216440), fbp2 (102217629), fbp1b (102219418).

N-glycan biosynthesis, complex type (module M00075, complete in this genome):
1. (GlcNAc)3 (Man)5 (Asn)1 <=> (GlcNAc)3 (Man)3 (Asn)1. G00013 + 2 H2O <=> G00014 + 2 alpha-D-Mannose (R05984, EC 3.2.1.114). Catalysed by alpha-mannosidase II: man2a1 (102218498), man2a2 (102232197).
2. (GlcNAc)3 (Man)3 (Asn)1 <=> (GlcNAc)4 (Man)3 (Asn)1. UDP-N-acetyl-D-glucosamine + G00014 <=> UDP + G00015 (R05985, EC 2.4.1.143). Catalysed by alpha-1,6-mannosyl-glycoprotein beta-1,2-N-acetylglucosaminyltransferase: mgat2 (102219064), si:ch73-91k6.2 (102232240).
3. (GlcNAc)4 (Man)3 (Asn)1 <=> (GlcNAc)5 (Man)3 (Asn)1. UDP-N-acetyl-D-glucosamine + G00015 <=> UDP + G00019 (R05986, EC 2.4.1.144). Catalysed by beta-1,4-mannosyl-glycoprotein beta-1,4-N-acetylglucosaminyltransferase: mgat3b (102221250).
